Lactobacillus ginsenosidimutans strain EMML 3041 (Tjmoutinho/Lactobacillus), a genome-scale metabolic model of Companilactobacillus ginsenosidimutans: subsystems with one or two reactions
The model file names no subsystems; reactions are grouped by the subsystem or pathway that their identifiers have in BiGG, VMH, KEGG or MetaCyc, so a group may be only a fragment of its pathway.

S-adenosyl-L-methionine cycle I
- S-Ribosylhomocysteine -> Homocysteine + 4-5-dihydroxy-2-3-pentanedione in the cytosol. S-ribosylhomocysteine lyase (EC 4.4.1.21), encoded by 1007676_._4_._peg_._2417.

superpathway of purines degradation in plants
- H2O + H+ + Guanosine <-> NH3 + Xanthosine in the cytosol. Guanosine aminohydrolase (EC 3.5.4.15), encoded by 1007676_._4_._peg_._2395.

glycerol-3-phosphate to cytochrome bo oxidase electron transfer
- Glycerol-3-phosphate + Ubiquinone-8 -> Glycerone-phosphate + Ubiquinol-8 in the cytosol. sn-glycerol 3-phosphate:ubiquinone-8 oxidoreductase (EC 1.1.5.3, 1.1.99.5), encoded by 1007676_._4_._peg_._1128.
- Glycerol-3-phosphate + 2-Demethylmenaquinone 8 <-> Glycerone-phosphate + 2-Demethylmenaquinol 8 in the cytosol. anaerobic glycerol-3-phosphate dehydrogenase (EC 1.1.5.3, 1.1.99.5), encoded by 1007676_._4_._peg_._1128.

Ethylbenzene degradation
- H2O + 2-Hydroxy-6-oxo-octa-2,4-dienoate <-> H+ + Propionate + Oxopent-4-enoate in the cytosol. 2-Hydroxy-6-oxo-octa-2,4-dienoate acylhydrolase (EC 3.7.1.-), encoded by 1007676_._4_._peg_._149.

(aminomethyl)phosphonate degradation
- H2O + PPi -> 2 Phosphate + H+ in the cytosol. diphosphate phosphohydrolase (EC 3.6.1.1), encoded by 1007676_._4_._peg_._538.

Taurine and hypotaurine metabolism
- ATP + Acetate <-> ADP + Acetylphosphate in the cytosol. ATP:acetate phosphotransferase (EC 2.7.2.1, 2.7.2.15), encoded by 1007676_._4_._peg_._132 or 1007676_._4_._peg_._1896 or 1007676_._4_._peg_._2527.
- Phosphate + Acetyl-CoA <-> CoA + Acetylphosphate in the cytosol. acetyl-CoA:phosphate acetyltransferase (EC 2.3.1.8), encoded by 1007676_._4_._peg_._2505.

pyruvate fermentation to opines
- H2O + NAD + beta-Alanopine <-> NADH + Pyruvate + H+ + beta-Alanine in the cytosol. N-(D-1-carboxyethyl)-beta-alanine:NAD+ oxidoreductase (beta-alanine-forming) (EC 1.5.1.26), encoded by 1007676_._4_._peg_._1551 or 1007676_._4_._peg_._520.

poly(ribitol phosphate) wall teichoic acid biosynthesis I (B. subtilis)
- UDP-N-acetyl-D-mannosamine + Undecaprenyl diphospho N-acetyl-glucosamine <-> UDP + N-Acetyl-beta-D-mannosaminyl-1,4-N-acetyl-D- glucosaminyldiphosphoundecaprenol in the cytosol. UDP-N-acetyl-D-mannosamine:N-acetyl-beta-D-glucosaminyldiphosphoundecaprenol beta-1,4-N-acetylmannosaminyltransferase (EC 2.4.1.187), encoded by 1007676_._4_._peg_._2295.

Steroid biosynthesis
- S-Adenosyl-L-methionine + Cycloartenol <-> S-Adenosyl-homocysteine + H+ + 24-Methylenecycloartanol in the cytosol. rxn07312 (EC 2.1.1.41), encoded by 1007676_._4_._peg_._519.
- S-Adenosyl-L-methionine + Zymosterol <-> S-Adenosyl-homocysteine + H+ + Fecosterol in the cytosol. S-Adenosyl-L-methionine:zymosterol C-methyltransferase (EC 2.1.1.41), encoded by 1007676_._4_._peg_._519.

fructan biosynthesis
- 2 Sucrose <-> D-Glucose + 1F-beta-D-Fructosylsucrose in the cytosol. sucrose:sucrose 1'-beta-D-fructosyltransferase (EC 2.4.1.99), encoded by 1007676_._4_._peg_._2297.

glycerol degradation I
- Glycerol [cytosol] <-> Glycerol [extracellular]. glycerol transport in/out via diffusion reversible, encoded by 1007676_._4_._peg_._2054 or 1007676_._4_._peg_._2288.

citrate lyase activation
- ATP + Dephospho-CoA <-> Adenine + 2'-(5''-triphosphoribosyl)-3'-dephospho-CoA in the cytosol. ATP:3'-dephospho-CoA 5-triphosphoribosyltransferase (EC 2.4.2.52, 2.7.8.25), encoded by 1007676_._4_._peg_._341.

Sphingolipid metabolism
- Neu5Ac + Cerebroside <-> H2O + GM4 in the cytosol. Acylneuraminyl hydrolase (EC 3.2.1.18), encoded by 1007676_._4_._peg_._1689 or 1007676_._4_._peg_._94.

Clavulanic acid biosynthesis
- L-Arginine + Glyceraldehyde3-phosphate <-> Phosphate + H+ + L-N2-(2-Carboxyethyl)arginine in the cytosol. rxn03762 (EC 2.5.1.66), encoded by 1007676_._4_._peg_._1122 or 1007676_._4_._peg_._352.

acetyl-CoA fermentation to butanoate II
- NADP + 3-Hydroxybutanoyl-CoA <-> NADPH + 2 H+ + Acetoacetyl-CoA in the cytosol. (S)-3-Hydroxybutanoyl-CoA:NADP+ oxidoreductase (EC 1.1.1.157, 1.1.1.36), encoded by 1007676_._4_._peg_._93.

Synthesis and degradation of ketone bodies
- H2O + Acetyl-CoA + Acetoacetyl-CoA -> CoA + H+ + HMG-CoA in the cytosol. acetyl-CoA:acetoacetyl-CoA C-acetyltransferase (thioester-hydrolysing, carboxymethyl-forming) (EC 2.3.3.10, 4.1.3.5), encoded by 1007676_._4_._peg_._2361.

Arachidonic acid metabolism
- 2 GSH + 15(S)-HPETE <-> H2O + Oxidized glutathione + 15(S)-HETE in the cytosol. Glutathione: 15-HPETE oxidoreductase (EC 1.11.1.9), encoded by 1007676_._4_._peg_._1284.
- 2 GSH + 5(S)-HPETE <-> H2O + Oxidized glutathione + 5-HETE in the cytosol. Glutathione: 5-HPETE oxidoreductase (EC 1.11.1.9), encoded by 1007676_._4_._peg_._1284.

Ether lipid metabolism
- CMP + 2 H+ + Plasmenylethanolamine <-> CDPethanolamine + 1-Alkenyl-2-acylglycerol in the cytosol. rxn07261 (EC 2.7.8.1), encoded by 1007676_._4_._peg_._382.
- CDPethanolamine + 1-Alkyl-2-acylglycerol <-> CMP + 2 H+ + 1-Alkyl-2-acylglycerophosphoethanolamine in the cytosol. CDPethanolamine:1-alkyl-2-acylglycerol ethanolaminephosphotransferase (EC 2.7.8.1), encoded by 1007676_._4_._peg_._382.

Lipoic acid metabolism
- ATP + Lipoate <-> PPi + Lipoyl-AMP in the cytosol. ATP:lipoate adenylyltransferase (EC 2.7.7.63), encoded by 1007676_._4_._peg_._1439 or 1007676_._4_._peg_._572 or 1007676_._4_._peg_._573.

succinoglycan biosynthesis
- UDP-galactose + Undecaprenylphosphate <-> UMP + alpha-D-Galactosyl-diphosphoundecaprenol in the cytosol. UDP galactose:undecaprenyl-phosphate galactose phosphotransferase (EC 2.7.8.6), encoded by 1007676_._4_._peg_._1510.

DDT degradation
- H2O + 6-Oxo-2-hydroxy-7-(4'-chlorophenyl)-3,8,8-trichloroocta-2E,4E,7E- trienoate <-> H+ + 2-(4'-Chlorophenyl)-3,3-dichloropropenoate + 2-Hydroxy-3-chloropenta-2,4-dienoate in the cytosol. rxn06905 (EC 3.7.1.-), encoded by 1007676_._4_._peg_._149.

Chloroalkane and chloroalkene degradation
- NAD + trans-3-Chloro-2-propene-1-ol <-> NADH + H+ + 3-Chloroallyl aldehyde in the cytosol. trans-3-Chloro-2-propene-1-ol:NAD+ oxidoreductase (EC 1.1.1.1), encoded by 1007676_._4_._peg_._1476 or 1007676_._4_._peg_._2472 or 1007676_._4_._peg_._2536 or 1007676_._4_._peg_._495.
- NAD + cis-3-Chloro-2-propene-1-ol <-> NADH + H+ + cis-3-Chloroallyl aldehyde in the cytosol. cis-3-Chloro-2-propene-1-ol:NAD+ oxidoreductase (EC 1.1.1.1), encoded by 1007676_._4_._peg_._1476 or 1007676_._4_._peg_._2472 or 1007676_._4_._peg_._2536 or 1007676_._4_._peg_._495.

Flavone and flavonol biosynthesis
- S-Adenosyl-L-methionine + Apigenin <-> S-Adenosyl-homocysteine + H+ + Acacetin in the cytosol. S-Adenosyl-L-methionine:5,7,4'-trihydroxyflavone 4'-O-methyltransferase (EC 2.1.1.75), encoded by 1007676_._4_._peg_._600.

rubber biosynthesis
- Isopentenyldiphosphate + Farnesyldiphosphate -> PPi + H+ + trans,trans,cis-Geranylgeranyl diphosphate in the cytosol. Farnesyl diphosphate:Isopentenyl diphosphate farnesyl cistransferase (EC 2.5.1.-), encoded by 1007676_._4_._peg_._671.

beta-Alanine metabolism
- beta-Alanyl-CoA <-> NH3 + Acrylyl-CoA in the cytosol. beta-alanyl-CoA ammonia-lyase (acryloyl-CoA-forming) (EC 4.3.1.6), encoded by 1007676_._4_._peg_._819.

Nitrogen metabolism
- H2O + NADP + Nitrite <-> NADPH + H+ + Nitrate in the cytosol. nitrite:NADP+ oxidoreductase (EC 1.7.1.2, 1.7.1.3), encoded by 1007676_._4_._peg_._808.

sophoraflavanone G biosynthesis
- DMAPP + Leachianone G <-> PPi + H+ + Sophoraflavanone G in the cytosol. dimethylallyl-diphosphate:leachianone-G 2''-dimethylallyltransferase (EC 2.5.1.71), encoded by 1007676_._4_._peg_._737.

glycerol degradation V
- Phosphoenolpyruvate + Glycerone <-> Pyruvate + Glycerone-phosphate in the cytosol. Phosphoenolpyruvate:glycerone phosphotransferase (EC 2.7.1.121), encoded by 1007676_._4_._peg_._461 or 1007676_._4_._peg_._461 or 1007676_._4_._peg_._460 or 1007676_._4_._peg_._459.

heterolactic fermentation
- NAD + 6-Phospho-D-gluconate <-> NADH + CO2 + D-Ribulose5-phosphate in the cytosol. rxn11040 (EC 1.1.1.343, 1.1.1.44), encoded by 1007676_._4_._peg_._2259 or 1007676_._4_._peg_._757.

ATP biosynthesis
- ADP [cytosol] + Phosphate [cytosol] + 4 H+ [extracellular] <-> H2O [cytosol] + ATP [cytosol] + 3 H+ [cytosol]. F(1)-ATPase (EC 3.6.3.14, 7.1.2.2), encoded by 1007676_._4_._peg_._346 and 1007676_._4_._peg_._347 and 1007676_._4_._peg_._348 and 1007676_._4_._peg_._349 and 1007676_._4_._peg_._350.

adenosylcobalamin biosynthesis II (aerobic)
- S-Adenosyl-L-methionine + UroporphyrinogenIII <-> S-Adenosyl-homocysteine + H+ + Precorrin 1 in the cytosol. S-adenosyl-L-methionine:uroporphyrinogen-III C-methyltransferase (EC 2.1.1.107), encoded by 1007676_._4_._peg_._152.
- S-Adenosyl-L-methionine + Precorrin 1 <-> S-Adenosyl-homocysteine + Precorrin 2 in the cytosol. S-adenosyl-L-methionine:precorrin-1 C-methyltransferase (EC 2.1.1.107), encoded by 1007676_._4_._peg_._152.

D-Alanine metabolism
- L-Alanine <-> D-Alanine in the cytosol. alanine racemase (EC 5.1.1.1), encoded by 1007676_._4_._peg_._1115 or 1007676_._4_._peg_._1959.
- ATP + 2 D-Alanine -> ADP + Phosphate + H+ + Ala-Ala in the cytosol. D-AlanineD-Alanine ligase (ADP-forming) (EC 6.3.2.4), no gene assigned.

Dioxin degradation
- H2O + 2-Hydroxy-6-oxo-(2'-aminophenyl)-hexa-2,4-dienoate <-> H+ + Anthranilate + Oxopent-4-enoate in the cytosol. 2-Hydroxy-6-oxo-(2'-aminophenyl)-hexa-2,4-dienoate benzoylhydrolase (EC 3.7.1.-, 3.7.1.13), encoded by 1007676_._4_._peg_._149.

Lipopolysaccharide biosynthesis
- CTP + KDO -> PPi + H+ + CMP-KDO in the cytosol. CTP:3-deoxy-D-manno-octulosonate cytidylyltransferase (EC 2.7.7.38), encoded by 1007676_._4_._peg_._670.

superpathway of methylglyoxal degradation
- D-Lactate + Ubiquinone-8 -> Pyruvate + Ubiquinol-8 in the cytosol. D-lactate dehydrogenase (EC 1.1.-.-, 1.1.2.4, 1.1.5.-), encoded by 1007676_._4_._peg_._2158 or 1007676_._4_._peg_._409.

aerobic respiration I (cytochrome c)
- NADH + H+ + Ubiquinone-8 -> NAD + Ubiquinol-8 in the cytosol. dihydronicotinamide adenine dinucleotide-coenzyme Q reductase (EC 1.6.5.2, 1.6.5.3, 1.6.5.9), encoded by 1007676_._4_._peg_._1888.

dibenzothiophene desulfurization
- H2O + 2'-Hydroxybiphenyl-2-sulfinate <-> Sulfite + 2-Biphenylol in the cytosol. 2'-hydroxybiphenyl-2-sulfinate sulfohydrolase (EC 3.13.1.3), encoded by 1007676_._4_._peg_._2116.

Toluene degradation
- NAD + (Hydroxymethylphenyl)succinyl-CoA <-> NADH + H+ + Benzoylsuccinyl-CoA in the cytosol. (3S)-3-Hydroxyacyl-CoA:NAD+ oxidoreductase (EC 1.1.1.35), encoded by 1007676_._4_._peg_._93.

Carotenoid biosynthesis
- Violaxanthin <-> Neoxanthin in the cytosol. violaxanthin-neoxanthin isomerase (epoxide-opening) (EC 5.3.99.9), encoded by 1007676_._4_._peg_._1029 or 1007676_._4_._peg_._1304.
- 9'-cis-Neoxanthin <-> 9-cis-Violaxanthin in the cytosol. violaxanthin-neoxanthin isomerase (epoxide-opening) (EC 5.3.99.9), encoded by 1007676_._4_._peg_._1029 or 1007676_._4_._peg_._1304.

Cyanoamino acid metabolism
- (Z)-Phenylacetaldehyde oxime <-> H2O + Benzyl cyanide in the cytosol. (Z)-phenylacetaldehyde-oxime hydro-lyase (EC 4.99.1.7), encoded by 1007676_._4_._peg_._1115.

Metabolism of xenobiotics by cytochrome P450
- NADH + H+ + Chloral hydrate <-> H2O + NAD + Trichloroethanol in the cytosol. Trichloroethanol:NAD+ oxidoreductase (EC 1.1.1.1), encoded by 1007676_._4_._peg_._1476 or 1007676_._4_._peg_._2472 or 1007676_._4_._peg_._2536 or 1007676_._4_._peg_._495.

Ascorbate and aldarate metabolism
- Phosphate + H+ + GDP-L-galactose <-> GDP + L-Galactose 1-phosphate in the cytosol. rxn07493 (EC 2.7.7.-, 2.7.7.69), encoded by 1007676_._4_._peg_._516.

Glycosphingolipid biosynthesis - ganglio series
- CMP-N-acetylneuraminate + GM3 <-> CMP + H+ + GD3 in the cytosol. CMP-N-acetylneuraminate:alpha-N-acetylneuraminyl-2,3-beta-D-galactoside alpha-2,8-N-acetylneuraminyltransferase (EC 2.4.99.8), encoded by 1007676_._4_._peg_._721.

L-methionine salvage from L-homocysteine
- Homocysteine + S-Methyl-L-methionine <-> 2 L-Methionine + H+ in the cytosol. S-methylmethionine homocysteine transmethylase (EC 2.1.1.10), encoded by 1007676_._4_._peg_._1831.

Zeatin biosynthesis
- ATP + DMAPP <-> PPi + H+ + Isopentenyl-ATP in the cytosol. 2-Isopentenyl-diphosphate:ATP delta2-isopentenyltransferase (EC 2.5.1.-, 2.5.1.112), encoded by 1007676_._4_._peg_._1672.
- ADP + DMAPP <-> PPi + H+ + Isopentenyl-ADP in the cytosol. 2-Isopentenyl-diphosphate:ADP delta2-isopentenyltransferase (EC 2.5.1.-, 2.5.1.112), encoded by 1007676_._4_._peg_._1672.

L-lysine biosynthesis V
- NADPH + H+ + N2-Acetyl-L-aminoadipyl-delta-phosphate -> NADP + Phosphate + N2-Acetyl-L-aminoadipate semialdehyde in the cytosol. rxn04658 (EC 1.2.1.-), encoded by 1007676_._4_._peg_._853.

Sesquiterpenoid and triterpenoid biosynthesis
- Farnesyldiphosphate <-> PPi + H+ + alpha-Farnesene in the cytosol. (2E,6E)-farnesyl-diphosphate lyase [(3E,6E)-alpha-farnesene-forming] (EC 4.2.3.46), encoded by 1007676_._4_._peg_._1649.

Atrazine degradation
- H2O + Biuret <-> NH3 + Allophanate in the cytosol. biuret amidohydrolase (EC 3.5.1.84), encoded by 1007676_._4_._peg_._1253 or 1007676_._4_._peg_._406.

superpathway of cytosolic glycolysis (plants), pyruvate dehydrogenase and TCA cycle
- NAD + CoA + 2-Oxoglutarate <-> NADH + CO2 + Succinyl-CoA in the cytosol. 2-Oxoglutarate dehydrogenase complex (EC 1.2.1.M9, 1.2.4.2, 1.8.1.4), encoded by 1007676_._4_._peg_._1343.

Drug metabolism - other enzymes
- PRPP + 5-FU <-> PPi + 5-Fluorouridine monophosphate in the cytosol. 5-fluorouridine monophosphate:diphosphate phospho-alpha-D-ribosyl-transferase (EC 2.4.2.10), encoded by 1007676_._4_._peg_._683.
- H2O + H+ + 5'-Deoxy-5-fluorocytidine <-> NH3 + Doxifluridine in the cytosol. 5'-deoxy-5-fluorocytidine aminohydrolase (EC 3.5.4.5), encoded by 1007676_._4_._peg_._724.

C5-Branched dibasic acid metabolism
- CO2 + 2-Oxobutyrate <-> H+ + Methyloxaloacetate in the cytosol. methyloxaloacetate carboxy-lyase (2-oxobutanoate-forming) (EC 4.1.1.3), encoded by 1007676_._4_._peg_._587.

Tyrosine metabolism
- NAD + 3,4-Dihydroxyphenylethyleneglycol <-> NADH + H+ + 3,4-Dihydroxymandelaldehyde in the cytosol. 3,4-Dihydroxyphenylethyleneglycol:NAD+ oxidoreductase (EC 1.1.1.1), encoded by 1007676_._4_._peg_._1476 or 1007676_._4_._peg_._2472 or 1007676_._4_._peg_._2536 or 1007676_._4_._peg_._495.

sedoheptulose bisphosphate bypass
- ATP + Sedoheptulose7-phosphate <-> ADP + H+ + Sedoheptulose 1,7-bisphosphate in the cytosol. ATP:Sedoheptulose 7-phosphate 1-phosphotransferase (EC 2.7.1.11), encoded by 1007676_._4_._peg_._492 or 1007676_._4_._peg_._870.

pentose phosphate pathway (oxidative branch) I
- NADP + D-glucose-6-phosphate <-> NADPH + H+ + 6-phospho-D-glucono-1-5-lactone in the cytosol. D-glucose-6-phosphate:NADP+ 1-oxidoreductase (EC 1.1.1.363, 1.1.1.49), encoded by 1007676_._4_._peg_._963.

Caprolactam degradation
- H2O + epsilon-Caprolactam <-> Epsilcapramine in the cytosol. 2-Hydroxy-cyclohexan-1-one amidohydrolase (EC 3.5.2.-), encoded by 1007676_._4_._peg_._1337.

2'-deoxymugineic acid phytosiderophore biosynthesis
- 3 S-Adenosyl-L-methionine <-> 4 H+ + 3 5-Methylthioadenosine + Nicotianamine in the cytosol. S-adenosyl-L-methionine:S-adenosyl-L-methionine 3-amino-3-carboxypropyltransferase (EC 2.5.1.43), encoded by 1007676_._4_._peg_._2378.

superpathway of pentose and pentitol degradation
- D-Arabinonate <-> H2O + 2-Dehydro-3-deoxy-D-xylonate in the cytosol. D-Arabinonate hydro-lyase (EC 4.2.1.5), encoded by 1007676_._4_._peg_._1184 or 1007676_._4_._peg_._2529.

L-leucine degradation I
- NAD + CoA + 4MOP -> NADH + CO2 + Isovaleryl-CoA in the cytosol. 4-methyl-2-oxopentanoate:NAD+ oxidoreductase (CoA-mehtylpropanoylating) (EC 1.2.1.25), no gene assigned.

enterobacterial common antigen biosynthesis
- UDP-N-acetylglucosamine + Undecaprenylphosphate -> UMP + Undecaprenyl diphospho N-acetyl-glucosamine in the cytosol. UDP-N-acetyl-D-glucosamine:undecaprenyl-phosphate N-acetyl-D-glucosamine phosphotransferase (EC 2.7.8.33), no gene assigned.

L-isoleucine degradation I
- NAD + CoA + 3MOP -> NADH + CO2 + 2-Methylbutyryl-CoA in the cytosol. (S)-3-methyl-2-oxopentanoate:NAD+ 2-oxidoreductase (CoA-methylbutanoylating) (EC 1.2.1.-, 1.2.1.25), no gene assigned.

Fatty acid biosynthesis
- CoA + CO2 + Acetoacetyl-ACP -> Acetyl-CoA + Malonyl-acyl-carrierprotein- in the cytosol. FabH (EC 2.3.1.180), no gene assigned.

heptadecane biosynthesis
- ATP + ocdca + ACP -> PPi + AMP + 2 H+ + Octadecanoyl-ACP in the cytosol. stearate-[acyl-carrier-protein] ligase (EC 6.2.1.20), no gene assigned.